One subsystem of Shewanella_sp_A9_bc55_testmultiplegenomes (TheMEMOLab/SalmonMicrobialGenomeAtlas_SMGA), a genome-scale metabolic model of an organism or community that the file does not name: 6 reactions and 8 genes.

reaction | equation | compartment | EC | gene rule | PMID
Sulfoacetaldehyde acetyltransferase | phosphate + Sulfoacetaldehyde => Acetyl phosphate + H+ + Sulfite | cytosol | - | Shewanella_sp._A9_bc55__testmultiplegenomes.RAST.CDS.3286 | -
sulfite reductase (NADPH2) | 3 H2O + Hydrogen sulfide + 3 NADP+ <=> 5 H+ + 3 NADPH + Sulfite | cytosol | 1.8.1.2 | Shewanella_sp._A9_bc55__testmultiplegenomes.RAST.CDS.1960 and Shewanella_sp._A9_bc55__testmultiplegenomes.RAST.CDS.1959 | -
Thiosulfate Sulfurtransferase | hydrogen cyanide + thiosulfate(2-) <=> H+ + Sulfite + thiocyanate | cytosol | - | Shewanella_sp._A9_bc55__testmultiplegenomes.RAST.CDS.3137 | -
Sulfate adenyltransferase | ATP + GTP + H2O + sulfate => 5-adenylyl sulfate(2-) + GDP + phosphate + Diphosphate | cytosol | 2.7.7.4 | Shewanella_sp._A9_bc55__testmultiplegenomes.RAST.CDS.3918 and Shewanella_sp._A9_bc55__testmultiplegenomes.RAST.CDS.3917 | -
AMP,sulfite:thioredoxin-disulfide oxidoreductase(adenosine-5-phosphosulfate-forming) | H2O + Phosphoadenosine phosphosulfate + Reduced thioredoxin => AMP + 2 H+ + phosphate + Sulfite + Oxidized thioredoxin | cytosol | - | Shewanella_sp._A9_bc55__testmultiplegenomes.RAST.CDS.1958 | -
Thioredoxin reductase (EC 1.8.1.9) | H+ + NADPH + Oxidized thioredoxin <=> NADP+ + Reduced thioredoxin | cytosol | - | Shewanella_sp._A9_bc55__testmultiplegenomes.RAST.CDS.752 | -

Subsystem: Sulfur metabolism